Cardiolipin Biosynthesis CL(i-15:0/25:0/25:0/a-25:0) (SMP0345335)

Organism: Mus musculus
Category: Metabolite Pathway / Metabolic

Description:
Cardiolipin (CL) is an important component of the inner mitochondrial membrane where it constitutes about 20% of the total lipid composition. It is essential for the optimal function of numerous enzymes that are involved in mitochondrial energy metabolism (Wikipedia). Cardiolipin biosynthesis occurs mainly in the mitochondria, but there also exists an alternative synthesis route for CDP-diacylglycerol that takes place in the endoplasmic reticulum. This second route may supplement this pathway. All membrane-localized enzymes are coloured dark green in the image. First, dihydroxyacetone phosphate (or glycerone phosphate) from glycolysis is used by the cytosolic enzyme glycerol-3-phosphate dehydrogenase [NAD(+)] to synthesize sn-glycerol 3-phosphate. Second, the mitochondrial outer membrane enzyme glycerol-3-phosphate acyltransferase esterifies an acyl-group to the sn-1 position of sn-glycerol 3-phosphate to form 1-acyl-sn-glycerol 3-phosphate (lysophosphatidic acid or LPA). Third, the enzyme 1-acyl-sn-glycerol-3-phosphate acyltransferase converts LPA into phosphatidic acid (PA or 1,2-diacyl-sn-glycerol 3-phosphate) by esterifying an acyl-group to the sn-2 position of the glycerol backbone. PA is then transferred to the inner mitochondrial membrane to continue cardiolipin synthesis. Fourth, magnesium-dependent phosphatidate cytidylyltransferase catalyzes the conversion of PA into CDP-diacylglycerol. Fifth, CDP-diacylglycerol--glycerol-3-phosphate 3-phosphatidyltransferase synthesizes phosphatidylglycerophosphate (PGP). Sixth, phosphatidylglycerophosphatase and protein-tyrosine phosphatase dephosphorylates PGP to form phosphatidylglycerol (PG). Last, cardiolipin synthase catalyzes the synthesis of cardiolipin by transferring a phosphatidyl group from a second CDP-diacylglycerol to PG. It requires a divalent metal cation cofactor.

References:
PMID 3027100, PMID 3755721, PMID 3015943, PMID 1721057, PMID 16682971, PMID 16141072